# Metabolic pathways - Fusarium graminearum (part 6 of 10)
KEGG pathway fgr01100
Organism: Fusarium graminearum (Eukaryotes > Fungi > Ascomycetes > Sordariomycetes)
Derived from the reference map by orthology, which does not show that the pathway is active here.

## Further reactions
5-Dehydroavenasterol <=> Isofucosterol (R07487, EC 1.3.1.21). Catalysed by 7-dehydrocholesterol reductase: FGSG_03443.
Isofucosterol <=> beta-Sitosterol. Isofucosterol + NADPH + H+ <=> beta-Sitosterol + NADP+ (R07488, EC 1.3.1.-). Catalysed by Delta24-sterol reductase: FGSG_03444, FGSG_05921, FGSG_09265.
5-Dehydroepisterol <=> 24-Methylenecholesterol (R07492, EC 1.3.1.21). Catalysed by 7-dehydrocholesterol reductase: FGSG_03443.
24-Methylenecholesterol <=> Campesterol. 24-Methylenecholesterol + NADPH + H+ <=> Campesterol + NADP+ (R07493, EC 1.3.1.-). Catalysed by Delta24-sterol reductase: FGSG_03444, FGSG_05921, FGSG_09265.
3-Oxopropanoate <=> 3-Hydroxypropanoate. 3-Hydroxypropanoate + NADP+ <=> 3-Oxopropanoate + NADPH + H+ (R09289, EC 1.1.1.-). Catalysed by 3-hydroxy acid dehydrogenase / malonic semialdehyde reductase: FGSG_03648, FGSG_04260.
(3S)-Citramalyl-CoA <=> Acetyl-CoA + Pyruvate (R00237, EC 4.1.3.25). Catalysed by (S)-citramalyl-CoA lyase: FGSG_00440.
OPC8-CoA <=> trans-2-Enoyl-OPC8-CoA. OPC8-CoA + FAD <=> trans-2-Enoyl-OPC8-CoA + FADH2 (R07888, EC 1.3.3.6). Catalysed by acyl-CoA oxidase: FGSG_02287.
3-Oxo-OPC8-CoA <=> OPC6-CoA. OPC6-CoA + Acetyl-CoA <=> CoA + 3-Oxo-OPC8-CoA (R07891, EC 2.3.1.16). Catalysed by acetyl-CoA acyltransferase 1: FGSG_04243, FGSG_09503.
OPC6-CoA <=> trans-2-Enoyl-OPC6-CoA. OPC6-CoA + FAD <=> trans-2-Enoyl-OPC6-CoA + FADH2 (R07892, EC 1.3.3.6). Catalysed by acyl-CoA oxidase: FGSG_02287.
3-Oxo-OPC6-CoA <=> OPC4-CoA. OPC4-CoA + Acetyl-CoA <=> CoA + 3-Oxo-OPC6-CoA (R07895, EC 2.3.1.16). Catalysed by acetyl-CoA acyltransferase 1: FGSG_04243, FGSG_09503.
OPC4-CoA <=> trans-2-Enoyl-OPC4-CoA. OPC4-CoA + FAD <=> trans-2-Enoyl-OPC4-CoA + FADH2 (R07896, EC 1.3.3.6). Catalysed by acyl-CoA oxidase: FGSG_02287.
3-Oxo-OPC4-CoA <=> (+)-7-Isojasmonic acid CoA. (+)-7-Isojasmonic acid CoA + Acetyl-CoA <=> CoA + 3-Oxo-OPC4-CoA (R07899, EC 2.3.1.16). Catalysed by acetyl-CoA acyltransferase 1: FGSG_04243, FGSG_09503.
L-Phenylalanine <=> trans-Cinnamate. L-Phenylalanine <=> trans-Cinnamate + Ammonia (R00697, EC 4.3.1.24). Catalysed by phenylalanine ammonia-lyase: FGSG_09311.
4-Coumarate <=> p-Coumaroyl-CoA. ATP + 4-Coumarate + CoA <=> AMP + Diphosphate + p-Coumaroyl-CoA (R01616, EC 6.2.1.12). Catalysed by 4-coumarate--CoA ligase: FGSG_03589, FGSG_10230, FGSG_13860.
Pyruvate <=> Phosphoenolpyruvate. ATP + Pyruvate + H2O <=> AMP + Phosphoenolpyruvate + Orthophosphate (R00199, EC 2.7.9.2). Catalysed by pyruvate, water dikinase: FGSG_10445.
Pyruvate <=> Oxaloacetate. ATP + Pyruvate + HCO3- <=> ADP + Orthophosphate + Oxaloacetate (R00344, EC 6.4.1.1). Catalysed by pyruvate carboxylase: FGSG_07075.
Citrate <=> Acetyl-CoA. ATP + Citrate + CoA <=> ADP + Orthophosphate + Acetyl-CoA + Oxaloacetate (R00352, EC 2.3.3.8). Catalysed by ATP citrate (pro-S)-lyase: FGSG_06039, FGSG_12857.
Versiconal hemiacetal acetate <=> Versiconal. Versiconal hemiacetal acetate + H2O <=> Versiconal + Acetate (R10401, EC 3.1.1.94). Catalysed by versiconal hemiacetal acetate esterase: FGSG_09112.
2-Oxoglutarate <=> L-Glutamate. L-Glutamate + NADP+ + H2O <=> 2-Oxoglutarate + Ammonia + NADPH + H+ (R00248, EC 1.4.1.4). Catalysed by glutamate dehydrogenase (NADP+): FGSG_07174.
trans-Anhydromevalonate 5-phosphate <=> Isopentenyl phosphate. trans-Anhydromevalonate 5-phosphate <=> Isopentenyl phosphate + CO2 (R12895, EC 4.1.1.126). Catalysed by flavin prenyltransferase: FGSG_06435, FGSG_12202.
Dolichyl phosphate D-mannose + [Protein]-L-serine <=> (Man)1 (Ser/Thr)1. Dolichyl phosphate D-mannose + [Protein]-L-serine <=> Dolichyl phosphate + G13027 (R07620, EC 2.4.1.109). Catalysed by dolichyl-phosphate-mannose-protein mannosyltransferase: FGSG_00608, FGSG_01535, FGSG_08935.
5-Oxopentanoate <=> Glutarate. 5-Oxopentanoate + NAD+ + H2O <=> Glutarate + NADH + H+ (R02401, EC 1.2.1.20). Catalysed by succinate-semialdehyde dehydrogenase / glutarate-semialdehyde dehydrogenase: FGSG_04196, FGSG_06752, FGSG_11843.
Glutaryl-CoA <=> Crotonoyl-CoA. Glutaryl-CoA + Electron-transferring flavoprotein <=> Crotonoyl-CoA + Reduced electron-transferring flavoprotein + CO2 (R02488, EC 1.3.8.6). Catalysed by glutaryl-CoA dehydrogenase: FGSG_10804, FGSG_11484.
D-Glycerate <=> 2-Phospho-D-glycerate. D-Glycerate + ATP <=> 2-Phospho-D-glycerate + ADP (R08572, EC 2.7.1.165). Catalysed by glycerate 2-kinase: FGSG_11526.
Malonyl-[acp] methyl ester <=> 3-Ketoglutaryl-[acp] methyl ester. Malonyl-[acp] methyl ester + Malonyl-[acyl-carrier protein] <=> 3-Ketoglutaryl-[acp] methyl ester + CO2 + Acyl-carrier protein (R10115, EC 2.3.1.179). Catalysed by 3-oxoacyl-[acyl-carrier-protein] synthase II: FGSG_07226.
3-Ketoglutaryl-[acp] methyl ester <=> 3-Hydroxyglutaryl-[acp] methyl ester. 3-Ketoglutaryl-[acp] methyl ester + NADPH + H+ <=> 3-Hydroxyglutaryl-[acp] methyl ester + NADP+ (R10116, EC 1.1.1.100). Catalysed by 3-oxoacyl-[acyl-carrier protein] reductase: FGSG_03438, FGSG_03838, FGSG_04045, FGSG_06029, FGSG_06455, FGSG_09169, FGSG_11198.
Glutaryl-[acp] methyl ester <=> 3-Ketopimeloyl-[acp] methyl ester. Glutaryl-[acp] methyl ester + Malonyl-[acyl-carrier protein] <=> 3-Ketopimeloyl-[acp] methyl ester + CO2 + Acyl-carrier protein (R10119, EC 2.3.1.179). Catalysed by 3-oxoacyl-[acyl-carrier-protein] synthase II: FGSG_07226.
3-Ketopimeloyl-[acp] methyl ester <=> 3-Hydroxypimeloyl-[acp] methyl ester. 3-Ketopimeloyl-[acp] methyl ester + NADPH + H+ <=> 3-Hydroxypimeloyl-[acp] methyl ester + NADP+ (R10120, EC 1.1.1.100). Catalysed by 3-oxoacyl-[acyl-carrier protein] reductase: FGSG_03438, FGSG_03838, FGSG_04045, FGSG_06029, FGSG_06455, FGSG_09169, FGSG_11198.
4-Hydroxy-3-polyprenylbenzoate <=> 2-Polyprenylphenol. 2-Polyprenylphenol + CO2 <=> 4-Hydroxy-3-polyprenylbenzoate (R04985, EC 4.1.1.98). Catalysed by flavin prenyltransferase: FGSG_06435, FGSG_12202.
L-Aspartate 4-semialdehyde <=> (2S,4S)-4-Hydroxy-2,3,4,5-tetrahydrodipicolinate. L-Aspartate 4-semialdehyde + Pyruvate <=> (2S,4S)-4-Hydroxy-2,3,4,5-tetrahydrodipicolinate + H2O (R10147, EC 4.3.3.7). Catalysed by 4-hydroxy-tetrahydrodipicolinate synthase: FGSG_03160.
(GlcNAc)4 (Man)3 (Asn)1 <=> (GlcNAc)5 (Man)3 (Asn)1. UDP-N-acetyl-D-glucosamine + G00015 <=> UDP + G00019 (R05986, EC 2.4.1.144). Catalysed by beta-1,4-mannosyl-glycoprotein beta-1,4-N-acetylglucosaminyltransferase: FGSG_05624.
(GlcA)2 (GlcN)1 (GlcNAc)1 (S)3 <=> (GlcA)2 (GlcN)1 (GlcNAc)1 (S)2. G13036 + H2O <=> G13037 + Sulfate (R07814, EC 3.10.1.1). Catalysed by N-sulfoglucosamine sulfohydrolase: FGSG_08040.
(GlcA)2 (GlcNAc)1 (S)1 <=> (GlcA)1 (GlcNAc)1 (S)1. G13040 + H2O <=> G09660 + D-Glucuronate (R07818, EC 3.2.1.31). Catalysed by beta-glucuronidase: FGSG_07593.
(GlcA)1 (GlcNAc)1 (S)1 <=> (GlcA)1 (GlcNAc)1. G09660 + H2O <=> G02632 + Sulfate (R07819, EC 3.1.6.14). Catalysed by N-acetylglucosamine-6-sulfatase: FGSG_12251.
5-Carboxy-2-pentenoyl-CoA <=> (3S)-3-Hydroxyadipyl-CoA. 5-Carboxy-2-pentenoyl-CoA + H2O <=> (3S)-3-Hydroxyadipyl-CoA (R06942, EC 4.2.1.17). Catalysed by enoyl-CoA hydratase: FGSG_03244, FGSG_11295, FGSG_13111.
(3S)-3-Hydroxyadipyl-CoA <=> 3-Oxoadipyl-CoA. (3S)-3-Hydroxyadipyl-CoA + NAD+ <=> 3-Oxoadipyl-CoA + NADH + H+ (R06941, EC 1.1.1.157, 1.1.1.35). Catalysed by 3-hydroxyacyl-CoA dehydrogenase: FGSG_00090; 3-hydroxybutyryl-CoA dehydrogenase: FGSG_06813.
Oxaloacetate + Propanoyl-CoA <=> 2-Methylcitrate. 2-Methylcitrate + CoA <=> Propanoyl-CoA + Oxaloacetate + H2O (R00931, EC 2.3.3.5). Catalysed by 2-methylcitrate synthase: FGSG_00175.
2-Methylcitrate <=> (Z)-But-2-ene-1,2,3-tricarboxylate. 2-Methylcitrate <=> (Z)-But-2-ene-1,2,3-tricarboxylate + H2O (R04424, EC 4.2.1.79). Catalysed by 2-methylcitrate dehydratase: FGSG_08851.
(2S,3R)-3-Hydroxybutane-1,2,3-tricarboxylate <=> Succinate. (2S,3R)-3-Hydroxybutane-1,2,3-tricarboxylate <=> Pyruvate + Succinate (R00409, EC 4.1.3.30). Catalysed by isocitrate/methylisocitrate lyase: FGSG_00176, FGSG_09896.
D-Fructose 6-phosphate <=> D-Mannose 6-phosphate. D-Mannose 6-phosphate <=> D-Fructose 6-phosphate (R00772, EC 5.3.1.8). Catalysed by mannose-6-phosphate isomerase: FGSG_04481, FGSG_05330.
Oxaloacetate <=> L-Aspartate. L-Aspartate + 2-Oxoglutarate <=> Oxaloacetate + L-Glutamate (R00355, EC 2.6.1.1). Catalysed by aspartate aminotransferase, cytoplasmic: FGSG_03981, FGSG_09739, FGSG_11128, FGSG_11459; aspartate aminotransferase, mitochondrial: FGSG_10746.
Pyruvate <=> L-Alanine. L-Alanine + 2-Oxoglutarate <=> Pyruvate + L-Glutamate (R00258, EC 2.6.1.2). Catalysed by alanine transaminase: FGSG_08443.
N-Acetyl-L-citrulline <=> L-Citrulline. N-Acetyl-L-citrulline + H2O <=> Acetate + L-Citrulline (R09107, EC 3.5.1.16). Catalysed by acetylornithine deacetylase: FGSG_03481, FGSG_05052.
Indoleglycerol phosphate <=> Indole. Indoleglycerol phosphate <=> Indole + D-Glyceraldehyde 3-phosphate (R02340, EC 4.2.1.20). Catalysed by tryptophan synthase beta chain: FGSG_11345.
Acetate <=> Acetyl phosphate. ATP + Acetate <=> ADP + Acetyl phosphate (R00315, EC 2.7.2.1). Catalysed by acetate kinase: FGSG_11925.
Acetate <=> Acetyl-CoA. ATP + Acetate + CoA <=> AMP + Diphosphate + Acetyl-CoA (R00235, EC 6.2.1.1). Catalysed by acetyl-CoA synthetase: FGSG_00330, FGSG_01743.
2-Oxo-3-hydroxy-4-phosphobutanoate <=> O-Phospho-4-hydroxy-L-threonine. O-Phospho-4-hydroxy-L-threonine + 2-Oxoglutarate <=> 2-Oxo-3-hydroxy-4-phosphobutanoate + L-Glutamate (R05085, EC 2.6.1.52). Catalysed by phosphoserine aminotransferase: FGSG_05221.
Pyridoxine phosphate <=> Pyridoxal phosphate. Pyridoxine phosphate + Oxygen <=> Hydrogen peroxide + Pyridoxal phosphate (R00278, EC 1.4.3.5). Catalysed by pyridoxamine 5'-phosphate oxidase: FGSG_05308, FGSG_09639.
D-Galactonate <=> 2-Dehydro-3-deoxy-D-galactonate. D-Galactonate <=> 2-Dehydro-3-deoxy-D-galactonate + H2O (R03033, EC 4.2.1.6). Catalysed by galactonate dehydratase: FGSG_03955.
L-Tryptophan <=> Tryptamine. L-Tryptophan <=> Tryptamine + CO2 (R00685, EC 4.1.1.105, 4.1.1.28). Catalysed by aromatic-L-amino-acid/L-tryptophan decarboxylase: FGSG_05295.
2-trans,6-trans-Farnesal <=> Farnesoic acid. 2-trans,6-trans-Farnesal + NAD+ + H2O <=> Farnesoic acid + NADH + H+ (R08146, EC 1.2.1.3). Catalysed by aldehyde dehydrogenase (NAD+): FGSG_00139, FGSG_00979, FGSG_01759, FGSG_02160, FGSG_02273, FGSG_02296, FGSG_02392, FGSG_04194, FGSG_05831, FGSG_11482, FGSG_13865.
L-Threonine <=> 2-Oxobutanoate. L-Threonine <=> 2-Oxobutanoate + Ammonia (R00996, EC 4.3.1.19). Catalysed by threonine dehydratase: FGSG_00296, FGSG_03147, FGSG_10119; L-serine/L-threonine ammonia-lyase: FGSG_07162.
L-Cystathionine <=> L-Cysteine. L-Cystathionine + H2O <=> L-Cysteine + Ammonia + 2-Oxobutanoate (R01001, EC 4.4.1.1). Catalysed by cystathionine gamma-lyase: FGSG_01177.
L-Tyrosine <=> Tyramine. L-Tyrosine <=> Tyramine + CO2 (R00736, EC 4.1.1.28). Catalysed by aromatic-L-amino-acid/L-tryptophan decarboxylase: FGSG_05295.
Ammonia <=> L-Glutamine. ATP + L-Glutamate + Ammonia <=> ADP + Orthophosphate + L-Glutamine (R00253, EC 6.3.1.2). Catalysed by glutamine synthetase: FGSG_10264, FGSG_11697.
(2R)-3-Sulfolactate <=> 3-Sulfopyruvate. (2R)-3-Sulfolactate + NAD+ <=> 3-Sulfopyruvate + NADH + H+ (R07136, EC 1.1.1.37). Catalysed by malate dehydrogenase: FGSG_02461, FGSG_02504.
O-Phospho-L-homoserine <=> L-Threonine. O-Phospho-L-homoserine + H2O <=> L-Threonine + Orthophosphate (R01466, EC 4.2.3.1). Catalysed by threonine synthase: FGSG_05713.
(GlcNAc)2 (Man)5 (Asn)1 => (GlcNAc)2 (Man)9 (Asn)1. GDP-D-mannose + G10694 <=> GDP + G01813 (R08599, EC 2.4.1.232). Catalysed by alpha 1,6-mannosyltransferase: FGSG_09425.
8-Amino-7-(carboxyamino)nonanoate <=> Dethiobiotin. 8-Amino-7-(carboxyamino)nonanoate + ATP <=> Dethiobiotin + ADP + Orthophosphate (R12934, EC 6.3.3.3). Catalysed by bifunctional dethiobiotin synthetase / spermidine---8-amino-7-oxononanoate transaminase: FGSG_09048.
N-Acetyl-alpha-D-galactosamine 1-phosphate <=> UDP-N-acetyl-D-galactosamine. UTP + N-Acetyl-alpha-D-galactosamine 1-phosphate <=> Diphosphate + UDP-N-acetyl-D-galactosamine (R10183, EC 2.7.7.83). Catalysed by UDP-N-acetylglucosamine/UDP-N-acetylgalactosamine diphosphorylase: FGSG_00872.
Lycopene <=> gamma-Carotene (R05341, EC 5.5.1.19). Catalysed by 15-cis-phytoene synthase / lycopene beta-cyclase: FGSG_03066.
Testosterone <=> Dihydrotestosterone. Dihydrotestosterone + NADP+ <=> Testosterone + NADPH + H+ (R02497, EC 1.3.1.22). Catalysed by 3-oxo-5-alpha-steroid 4-dehydrogenase 3 / polyprenol reductase: FGSG_07239.
1D-myo-Inositol 3-phosphate <=> myo-Inositol. 1D-myo-Inositol 3-phosphate + H2O <=> myo-Inositol + Orthophosphate (R01187, EC 3.1.3.25). Catalysed by myo-inositol-1(or 4)-monophosphatase: FGSG_01967, FGSG_05701.
5-Hydroxy-L-tryptophan <=> Serotonin. 5-Hydroxy-L-tryptophan <=> Serotonin + CO2 (R02701, EC 4.1.1.28). Catalysed by aromatic-L-amino-acid/L-tryptophan decarboxylase: FGSG_05295.
(S)-Malate <=> Pyruvate + CO2. (S)-Malate + NADP+ <=> Pyruvate + CO2 + NADPH + H+ (R00216, EC 1.1.1.40). Catalysed by malate dehydrogenase (oxaloacetate-decarboxylating)(NADP+): FGSG_07191.
D-erythro-3-Methylmalate <=> 2-Oxobutanoate. 2-Oxobutanoate + CO2 + NADH + H+ <=> D-erythro-3-Methylmalate + NAD+ (R00994, EC 1.1.1.85). Catalysed by 3-isopropylmalate dehydrogenase: FGSG_06675, FGSG_10671.
[Lipoyl-carrier protein E2]-N6-octanoyl-L-lysine <=> Enzyme N6-(dihydrolipoyl)lysine. [Lipoyl-carrier protein E2]-N6-octanoyl-L-lysine + [Fe-S] cluster scaffold protein carrying a [4Fe-4S]2+ cluster + 2 S-Adenosyl-L-methionine + 2 Reduced [2Fe-2S] ferredoxin + 8 H+ <=> Enzyme N6-(dihydrolipoyl)lysine + [Fe-S] cluster scaffold protein + 2 Hydrogen sulfide + 4 Fe2+ + 2 L-Methionine + 2 5'-Deoxyadenosine + 2 Oxidized [2Fe-2S] ferredoxin (R12423, EC 2.8.1.8). Catalysed by lipoyl synthase: FGSG_09444.
2,5-Dioxopentanoate <=> 2-Oxoglutarate. 2,5-Dioxopentanoate + NADP+ + H2O <=> 2-Oxoglutarate + NADPH + H+ (R00264, EC 1.2.1.3). Catalysed by aldehyde dehydrogenase (NAD+): FGSG_00139, FGSG_00979, FGSG_01759, FGSG_02160, FGSG_02273, FGSG_02296, FGSG_02392, FGSG_04194, FGSG_05831, FGSG_11482, FGSG_13865.
5-(2-Hydroxyethyl)-4-methylthiazole <=> 4-Methyl-5-(2-phosphooxyethyl)thiazole. ATP + 5-(2-Hydroxyethyl)-4-methylthiazole <=> ADP + 4-Methyl-5-(2-phosphooxyethyl)thiazole (R04448, EC 2.7.1.50). Catalysed by thiamine-phosphate diphosphorylase / hydroxyethylthiazole kinase: FGSG_07264.
4-Amino-5-hydroxymethyl-2-methylpyrimidine <=> 4-Amino-2-methyl-5-(phosphooxymethyl)pyrimidine. ATP + 4-Amino-5-hydroxymethyl-2-methylpyrimidine <=> ADP + 4-Amino-2-methyl-5-(phosphooxymethyl)pyrimidine (R03471, EC 2.7.1.49). Catalysed by hydroxymethylpyrimidine/phosphomethylpyrimidine kinase / thiaminase: FGSG_04128.
4-Amino-5-hydroxymethyl-2-methylpyrimidine diphosphate + 4-Methyl-5-(2-phosphooxyethyl)thiazole <=> Thiamin monophosphate. 4-Amino-5-hydroxymethyl-2-methylpyrimidine diphosphate + 4-Methyl-5-(2-phosphooxyethyl)thiazole <=> Diphosphate + Thiamin monophosphate (R03223, EC 2.5.1.3). Catalysed by thiamine-phosphate diphosphorylase / hydroxyethylthiazole kinase: FGSG_07264.
gamma-Carotene <=> beta-Carotene (R03824, EC 5.5.1.19). Catalysed by 15-cis-phytoene synthase / lycopene beta-cyclase: FGSG_03066.
Prephenate <=> 3-(4-Hydroxyphenyl)pyruvate. Prephenate + NADP+ <=> 3-(4-Hydroxyphenyl)pyruvate + CO2 + NADPH + H+ (R01730, EC 1.3.1.13). Catalysed by prephenate dehydrogenase (NADP+): FGSG_04139.
1D-myo-Inositol 1,3,4,6-tetrakisphosphate <=> 1D-myo-Inositol 1,3,4,5,6-pentakisphosphate. ATP + 1D-myo-Inositol 1,3,4,6-tetrakisphosphate <=> ADP + 1D-myo-Inositol 1,3,4,5,6-pentakisphosphate (R03478, EC 2.7.1.140). Catalysed by inositol-polyphosphate multikinase: FGSG_04998.
1D-myo-Inositol 1,3,4,5,6-pentakisphosphate <=> Phytic acid. Phytic acid + ADP <=> 1D-myo-Inositol 1,3,4,5,6-pentakisphosphate + ATP (R05202, EC 2.7.1.158). Catalysed by inositol-pentakisphosphate 2-kinase: FGSG_06735.
(Gal)2 (GlcA)1 (Xyl)1 (Ser)1 <=> (Gal)2 (GlcA)1 (GlcNAc)1 (Xyl)1 (Ser)1. UDP-N-acetyl-D-glucosamine + G00157 <=> UDP + G00162 (R05930, EC 2.4.1.223). Catalysed by alpha-1,4-N-acetylglucosaminyltransferase EXTL3: FGSG_12261.
(Gal)2 (GlcA)2 (GlcNAc)1 (Xyl)1 (Ser)1 <=> (Gal)2 (GlcA)2 (GlcNAc)2 (Xyl)1 (Ser)1. UDP-N-acetyl-D-glucosamine + G00163 <=> UDP + G00164 (R05936, EC 2.4.1.224). Catalysed by alpha-1,4-N-acetylglucosaminyltransferase EXTL3: FGSG_12261.
L-Arogenate <=> L-Phenylalanine. L-Arogenate <=> L-Phenylalanine + H2O + CO2 (R00691, EC 4.2.1.51). Catalysed by prephenate dehydratase: FGSG_05482.
L-Glutamate 5-semialdehyde <=> L-Glutamate. L-Glutamate 5-semialdehyde + NADP+ + H2O <=> L-Glutamate + NADPH + H+ (R13148, EC 1.2.1.88). Catalysed by 1-pyrroline-5-carboxylate dehydrogenase: FGSG_01141, FGSG_03073.
UDP-glucuronate <=> UDP-D-xylose. UDP-glucuronate <=> UDP-D-xylose + CO2 (R01384, EC 4.1.1.35). Catalysed by UDP-glucuronate decarboxylase: FGSG_02355.
myo-Inositol <=> D-Glucuronate. myo-Inositol + Oxygen <=> D-Glucuronate + H2O (R01184, EC 1.13.99.1). Catalysed by inositol oxygenase: FGSG_02751.
O-Acetyl-L-serine + Hydrogen sulfide <=> L-Cysteine. O-Acetyl-L-serine + Hydrogen sulfide <=> L-Cysteine + Acetate (R00897, EC 2.5.1.47). Catalysed by cysteine synthase: FGSG_00903; O-acetylhomoserine/O-acetylserine sulfhydrylase: FGSG_01417.
N-Acylsphingosine <=> Glucosylceramide. UDP-glucose + N-Acylsphingosine <=> UDP + Glucosylceramide (R01497, EC 2.4.1.80). Catalysed by ceramide glucosyltransferase: FGSG_05955.
Betaine aldehyde <=> Betaine. Betaine aldehyde + NAD+ + H2O <=> Betaine + NADH + 2 H+ (R02565, EC 1.2.1.8). Catalysed by betaine-aldehyde dehydrogenase: FGSG_05375.
Betaine aldehyde <=> Betaine. Betaine aldehyde + NADP+ + H2O <=> Betaine + NADPH + 2 H+ (R02566, EC 1.2.1.8). Catalysed by betaine-aldehyde dehydrogenase: FGSG_05375.
UDP-alpha-D-galactose <=> UDP-alpha-D-galactofuranose (R00505, EC 5.4.99.9). Catalysed by UDP-galactopyranose mutase: FGSG_05997.
Hexadecanoic acid <=> Palmitoyl-CoA. ATP + Hexadecanoic acid + CoA <=> AMP + Palmitoyl-CoA + Diphosphate (R01280, EC 6.2.1.3). Catalysed by long-chain-fatty-acid---CoA ligase: FGSG_01419, FGSG_03363, FGSG_08543.
Ubiquinone + NADH + H+ => Ubiquinol + NAD+. Ubiquinone + NADH + H+ + 4 H+ <=> Ubiquinol + NAD+ + 4 H+ (R11945, EC 7.1.1.2). Catalysed by NADH-ubiquinone oxidoreductase chain 1: nad1 (GizefMp11); NADH-ubiquinone oxidoreductase chain 2: nad2 (GizefMp03); NADH-ubiquinone oxidoreductase chain 3: nad3 (GizefMp04); NADH-ubiquinone oxidoreductase chain 4: nad4 (GizefMp12); NADH-ubiquinone oxidoreductase chain 4L: nad4L (GizefMp07); NADH-ubiquinone oxidoreductase chain 5: nad5 (GizefMp08); NADH-ubiquinone oxidoreductase chain 6: nad6 (GizefMp16); NADH dehydrogenase (ubiquinone) Fe-S protein 1: FGSG_05198; NADH dehydrogenase (ubiquinone) Fe-S protein 2: FGSG_00376; NADH dehydrogenase (ubiquinone) Fe-S protein 3: FGSG_09234; NADH dehydrogenase (ubiquinone) Fe-S protein 7: FGSG_09332, FGSG_10276; NADH dehydrogenase (ubiquinone) Fe-S protein 8: FGSG_07867; NADH dehydrogenase (ubiquinone) flavoprotein 1: FGSG_09250; NADH dehydrogenase (ubiquinone) flavoprotein 2: FGSG_10231.
Ubiquinone + Succinate <=> Ubiquinol + Fumarate (R13223, EC 1.3.5.1). Catalysed by succinate dehydrogenase (ubiquinone) flavoprotein subunit: FGSG_13136; succinate dehydrogenase (ubiquinone) iron-sulfur subunit: FGSG_05610.
D-Ribose 5-phosphate <=> 5-Phospho-alpha-D-ribose 1-diphosphate. ATP + D-Ribose 5-phosphate <=> AMP + 5-Phospho-alpha-D-ribose 1-diphosphate (R01049, EC 2.7.6.1). Catalysed by ribose-phosphate pyrophosphokinase: FGSG_04261, FGSG_09299, FGSG_10840.
(Glc)3 (GlcNAc)2 (Man)9 (PP-Dol)1 + Protein asparagine <=> Dolichyl diphosphate + (Glc)3 (GlcNAc)2 (Man)9 (Asn)1. Protein asparagine + G00008 <=> Dolichyl diphosphate + G00009 (R05976, EC 2.4.99.18). Catalysed by dolichyl-diphosphooligosaccharide---protein glycosyltransferase subunit 4: FGSG_13910; dolichyl-diphosphooligosaccharide---protein glycosyltransferase: FGSG_00430; dolichyl-diphosphooligosaccharide---protein glycosyltransferase subunit 1 (ribophorin I): FGSG_00499; dolichyl-diphosphooligosaccharide---protein glycosyltransferase subunit 2 (ribophorin II): FGSG_09399; dolichyl-diphosphooligosaccharide---protein glycosyltransferase subunit DAD1/OST2: FGSG_07091; dolichyl-diphosphooligosaccharide---protein glycosyltransferase subunit 3/6: FGSG_09869; dolichyl-diphosphooligosaccharide---protein glycosyltransferase subunit DDOST/WBP1: FGSG_00189.
ADP + Orthophosphate <=> ATP + H2O. ATP + H2O <=> ADP + Orthophosphate (R00086, EC 3.6.1.5). Catalysed by Golgi apyrase: FGSG_04270.
D-Ribose 5-phosphate + D-Glyceraldehyde 3-phosphate + L-Glutamine <=> Pyridoxal phosphate. D-Ribose 5-phosphate + D-Glyceraldehyde 3-phosphate + L-Glutamine <=> Pyridoxal phosphate + L-Glutamate + 3 H2O + Orthophosphate (R10089, EC 4.3.3.6). Catalysed by pyridoxal 5'-phosphate synthase pdxS subunit: FGSG_05035; pyridoxal 5'-phosphate synthase pdxT subunit: FGSG_05036.
2-Oxoadipate <=> Glutaryl-CoA. 2-Oxoadipate + CoA + NAD+ <=> Glutaryl-CoA + CO2 + NADH + H+ (R01933, EC 1.2.1.-). Catalysed by dihydrolipoyl dehydrogenase: FGSG_09844; 2-oxoglutarate dehydrogenase E2 component (dihydrolipoamide succinyltransferase): FGSG_07970, FGSG_10947.
3-Dehydroshikimate <=> 3,4-Dihydroxybenzoate. 3-Dehydroshikimate <=> 3,4-Dihydroxybenzoate + H2O (R01627, EC 4.2.1.118). Catalysed by 3-dehydroshikimate dehydratase: FGSG_03879, FGSG_05703.
Malonyl-[acyl-carrier protein] + Hexadecanoyl-[acp] <=> 3-Oxostearoyl-[acp]. Hexadecanoyl-[acp] + Malonyl-[acyl-carrier protein] <=> 3-Oxostearoyl-[acp] + Acyl-carrier protein + CO2 (R07762, EC 2.3.1.179, 2.3.1.199). Catalysed by 3-oxoacyl-[acyl-carrier-protein] synthase II: FGSG_07226; fatty acid elongase 3: FGSG_07347.
3-Oxostearoyl-[acp] <=> (3R)-3-Hydroxyoctadecanoyl-[acyl-carrier protein]. 3-Oxostearoyl-[acp] + NADPH + H+ <=> (3R)-3-Hydroxyoctadecanoyl-[acyl-carrier protein] + NADP+ (R07763, EC 1.1.1.100). Catalysed by 3-oxoacyl-[acyl-carrier protein] reductase: FGSG_03438, FGSG_03838, FGSG_04045, FGSG_06029, FGSG_06455, FGSG_09169, FGSG_11198.
Octanoic acid <=> [Lipoyl-carrier protein E2]-N6-octanoyl-L-lysine. ATP + Octanoic acid + Lipoyl-carrier protein E2 <=> [Lipoyl-carrier protein E2]-N6-octanoyl-L-lysine + AMP + Diphosphate (R12429, EC 6.3.1.20). Catalysed by lipoate---protein ligase: FGSG_01642.
Hexadecanoic acid <=> Palmitoyl-CoA. Palmitoyl-CoA + H2O <=> CoA + Hexadecanoic acid (R01274, EC 3.1.2.22). Catalysed by palmitoyl-protein thioesterase: FGSG_04980.
Palmitoyl-CoA + Retinol <=> CoA + Retinyl palmitate (R02367, EC 2.3.1.76). Catalysed by diacylglycerol O-acyltransferase 1: FGSG_06688.
Retinol <=> Retinal. Retinol + NAD+ <=> Retinal + NADH + H+ (R02124, EC 1.1.1.1). Catalysed by S-(hydroxymethyl)glutathione dehydrogenase / alcohol dehydrogenase: FGSG_10200; alcohol dehydrogenase, propanol-preferring: FGSG_02034, FGSG_02291, FGSG_08066, FGSG_10855, FGSG_11369, FGSG_11557.
Links Retinol and Retinyl ester. Acyl-CoA + Retinol <=> CoA + Retinyl ester (R02366, EC 2.3.1.76). Catalysed by diacylglycerol O-acyltransferase 1: FGSG_06688.
11-cis-Retinol <=> 11-cis-Retinyl palmitate. Palmitoyl-CoA + 11-cis-Retinol <=> CoA + 11-cis-Retinyl palmitate (R08381, EC 2.3.1.76). Catalysed by diacylglycerol O-acyltransferase 1: FGSG_06688.
CoA <=> Acyl-carrier protein. CoA + Apo-[acyl-carrier protein] <=> Adenosine 3',5'-bisphosphate + Acyl-carrier protein (R01625, EC 2.7.8.-). Catalysed by 4'-phosphopantetheinyl transferase: FGSG_08779.
Hexadecanoyl-[acp] <=> Palmitoyl-CoA. Hexadecanoyl-[acp] + CoA <=> Palmitoyl-CoA + Acyl-carrier protein (R10700, EC 2.3.1.86). Catalysed by fatty acid synthase subunit beta, fungi type: FGSG_05322, FGSG_11656.
Malonyl-CoA <=> Very-long-chain 3-oxoacyl-CoA. Very-long-chain acyl-CoA + Malonyl-CoA <=> Very-long-chain 3-oxoacyl-CoA + CO2 + CoA (R10825, EC 2.3.1.199). Catalysed by fatty acid elongase 3: FGSG_07347.
Acetoacetyl-CoA <=> Acetoacetate. Succinyl-CoA + Acetoacetate <=> Succinate + Acetoacetyl-CoA (R00410, EC 2.8.3.5). Catalysed by 3-oxoacid CoA-transferase: FGSG_02146, FGSG_06342.
Acetoacetyl-CoA <=> Acetoacetate. ATP + Acetoacetate + CoA <=> AMP + Diphosphate + Acetoacetyl-CoA (R01357, EC 6.2.1.16). Catalysed by acetoacetyl-CoA synthetase: FGSG_04103, FGSG_06090.
Acetoacetyl-CoA <=> (S)-3-Hydroxybutanoyl-CoA. (S)-3-Hydroxybutanoyl-CoA + NADP+ <=> Acetoacetyl-CoA + NADPH + H+ (R01976, EC 1.1.1.157). Catalysed by 3-hydroxybutyryl-CoA dehydrogenase: FGSG_06813.
Episterol <=> 5,7,24(28)-Ergostatrienol. Episterol + 2 Ferrocytochrome b5 + Oxygen + 2 H+ <=> 5,7,24(28)-Ergostatrienol + 2 Ferricytochrome b5 + 2 H2O (R07505). Catalysed by Delta7-sterol 5-desaturase: FGSG_02502, FGSG_04994.
24-Methylenecholesterol <=> 24-epi-Campesterol. 24-Methylenecholesterol + NADPH + H+ <=> 24-epi-Campesterol + NADP+ (R11096, EC 1.3.1.-). Catalysed by Delta24-sterol reductase: FGSG_03444, FGSG_05921, FGSG_09265.
Carnosine <=> beta-Alanyl-N(pi)-methyl-L-histidine. S-Adenosyl-L-methionine + Carnosine <=> S-Adenosyl-L-homocysteine + beta-Alanyl-N(pi)-methyl-L-histidine (R02144, EC 2.1.1.22). Catalysed by carnosine N-methyltransferase: FGSG_01856.
3-Oxopropanoate <=> beta-Alanine. beta-Alanine + 2-Oxoglutarate <=> 3-Oxopropanoate + L-Glutamate (R00908, EC 2.6.1.19). Catalysed by 4-aminobutyrate aminotransferase / (S)-3-amino-2-methylpropionate transaminase: FGSG_05554, FGSG_06751.
Methylmalonate <=> (R)-Methylmalonyl-CoA. Methylmalonate + CoA + ATP <=> (R)-Methylmalonyl-CoA + AMP + Diphosphate (R03383, EC 6.2.1.-). Catalysed by malonyl-CoA/methylmalonyl-CoA synthetase: FGSG_00287, FGSG_02303, FGSG_07659, FGSG_12922.
Propanoyl-CoA <=> 2-Methylacetoacetyl-CoA. Propanoyl-CoA + Acetyl-CoA <=> CoA + 2-Methylacetoacetyl-CoA (R00927, EC 2.3.1.16). Catalysed by acetyl-CoA acyltransferase 1: FGSG_04243, FGSG_09503.
Propanoyl-CoA <=> Enzyme N6-(S-propyldihydrolipoyl)lysine. Propanoyl-CoA + Enzyme N6-(dihydrolipoyl)lysine <=> CoA + Enzyme N6-(S-propyldihydrolipoyl)lysine (R10998, EC 2.3.1.168). Catalysed by 2-oxoisovalerate dehydrogenase E2 component (dihydrolipoyl transacylase): FGSG_11884.
L-Glutamate <=> L-Glutamine. L-Glutamine + H2O <=> L-Glutamate + Ammonia (R00256, EC 6.3.5.5). Catalysed by carbamoyl-phosphate synthase large subunit: FGSG_01217; carbamoyl-phosphate synthase small subunit: FGSG_09554; carbamoyl-phosphate synthase / aspartate carbamoyltransferase: FGSG_09638.
2-Oxoglutaramate <=> 2-Oxoglutarate. 2-Oxoglutaramate + H2O <=> 2-Oxoglutarate + Ammonia (R00269, EC 3.5.1.3). Catalysed by omega-amidase: FGSG_10250.
2-Oxoglutarate <=> L-Glutamate. 2 L-Glutamate + NAD+ <=> L-Glutamine + 2-Oxoglutarate + NADH + H+ (R00093, EC 1.4.1.14). Catalysed by glutamate synthase (NADH): FGSG_01433.
L-Glutamate <=> (S)-1-Pyrroline-5-carboxylate. (S)-1-Pyrroline-5-carboxylate + NAD+ + 2 H2O <=> L-Glutamate + NADH + H+ (R00707, EC 1.2.1.88). Catalysed by 1-pyrroline-5-carboxylate dehydrogenase: FGSG_01141, FGSG_03073.
2-Oxoglutarate <=> L-Glutamate. L-Glutamate + NAD+ + H2O <=> 2-Oxoglutarate + Ammonia + NADH + H+ (R00243, EC 1.4.1.2). Catalysed by glutamate dehydrogenase: FGSG_04117.
Glycine + 2-Oxoglutarate <=> Glyoxylate + L-Glutamate. Glycine + H2O + Oxygen <=> Glyoxylate + Ammonia + Hydrogen peroxide (R00366, EC 1.4.3.3). Catalysed by D-amino-acid oxidase: FGSG_01730, FGSG_13617.
Glyoxylate <=> (4R)-4-Hydroxy-2-oxoglutarate. (4R)-4-Hydroxy-2-oxoglutarate <=> Pyruvate + Glyoxylate (R00471, EC 4.1.3.16). Catalysed by 4-hydroxy-2-oxoglutarate aldolase: FGSG_01813, FGSG_02063, FGSG_03069, FGSG_03647, FGSG_05048, FGSG_09521.
(4R)-4-Hydroxy-2-oxoglutarate <=> L-erythro-4-Hydroxyglutamate. L-erythro-4-Hydroxyglutamate + 2-Oxoglutarate <=> (4R)-4-Hydroxy-2-oxoglutarate + L-Glutamate (R05052, EC 2.6.1.1). Catalysed by aspartate aminotransferase, cytoplasmic: FGSG_03981, FGSG_09739, FGSG_11128, FGSG_11459; aspartate aminotransferase, mitochondrial: FGSG_10746.
L-erythro-4-Hydroxyglutamate <=> L-1-Pyrroline-3-hydroxy-5-carboxylate. L-1-Pyrroline-3-hydroxy-5-carboxylate + NAD+ + 2 H2O <=> L-erythro-4-Hydroxyglutamate + NADH + H+ (R04444, EC 1.2.1.88). Catalysed by 1-pyrroline-5-carboxylate dehydrogenase: FGSG_01141, FGSG_03073.
L-erythro-4-Hydroxyglutamate <=> L-1-Pyrroline-3-hydroxy-5-carboxylate. L-1-Pyrroline-3-hydroxy-5-carboxylate + NADP+ + 2 H2O <=> L-erythro-4-Hydroxyglutamate + NADPH + H+ (R04445, EC 1.2.1.88). Catalysed by 1-pyrroline-5-carboxylate dehydrogenase: FGSG_01141, FGSG_03073.
L-erythro-4-Hydroxyglutamate <=> L-4-Hydroxyglutamate semialdehyde. L-erythro-4-Hydroxyglutamate + NADH + H+ <=> L-4-Hydroxyglutamate semialdehyde + NAD+ + H2O (R05051, EC 1.2.1.88). Catalysed by 1-pyrroline-5-carboxylate dehydrogenase: FGSG_01141, FGSG_03073.
L-Serine + Glyoxylate <=> Glycine + Hydroxypyruvate. L-Serine + Pyruvate <=> Hydroxypyruvate + L-Alanine (R00585, EC 2.6.1.51). Catalysed by alanine-glyoxylate transaminase / serine-glyoxylate transaminase / serine-pyruvate transaminase: FGSG_10893.
Pyridoxine <=> Pyridoxine phosphate. ATP + Pyridoxine <=> ADP + Pyridoxine phosphate (R01909, EC 2.7.1.35). Catalysed by pyridoxine kinase: FGSG_01053.
Glycine <=> L-Threonine. L-Threonine <=> Glycine + Acetaldehyde (R00751, EC 4.1.2.48). Catalysed by threonine aldolase: FGSG_05335, FGSG_05623, FGSG_12344.
alpha-Aminopropiononitrile <=> Alanine. alpha-Aminopropiononitrile + 2 H2O <=> Alanine + Ammonia (R03542, EC 3.5.5.1). Catalysed by nitrilase: FGSG_00051, FGSG_01698, FGSG_06480, FGSG_11357.
gamma-Amino-gamma-cyanobutanoate <=> Glutamate. gamma-Amino-gamma-cyanobutanoate + 2 H2O <=> Glutamate + Ammonia (R01887, EC 3.5.5.1). Catalysed by nitrilase: FGSG_00051, FGSG_01698, FGSG_06480, FGSG_11357.
Pyruvate <=> (S)-Lactate. (S)-Lactate + 2 Ferricytochrome c <=> Pyruvate + 2 Ferrocytochrome c + 2 H+ (R00196, EC 1.1.2.3). Catalysed by L-lactate dehydrogenase (cytochrome): FGSG_01027, FGSG_01812, FGSG_03709, FGSG_04988, FGSG_05328.
(S)-Lactate <=> Acetate. (S)-Lactate + Oxygen <=> Acetate + CO2 + H2O (R00319, EC 1.13.12.4). Catalysed by lactate 2-monooxygenase: FGSG_03439, FGSG_03984.
Acetate <=> Acetyl-CoA. Acetyl-CoA + H2O <=> CoA + Acetate (R00227, EC 3.1.2.1). Catalysed by acetyl-CoA hydrolase: FGSG_08266.
Acetate <=> Acetyl adenylate. ATP + Acetate <=> Diphosphate + Acetyl adenylate (R00316, EC 6.2.1.1). Catalysed by acetyl-CoA synthetase: FGSG_00330, FGSG_01743.
Acetyl adenylate <=> Acetyl-CoA. Acetyl adenylate + CoA <=> AMP + Acetyl-CoA (R00236, EC 6.2.1.1). Catalysed by acetyl-CoA synthetase: FGSG_00330, FGSG_01743.
Acetaldehyde <=> Acetate. Acetaldehyde + NAD+ + H2O <=> Acetate + NADH + H+ (R00710, EC 1.2.1.3). Catalysed by aldehyde dehydrogenase (NAD+): FGSG_00139, FGSG_00979, FGSG_01759, FGSG_02160, FGSG_02273, FGSG_02296, FGSG_02392, FGSG_04194, FGSG_05831, FGSG_11482, FGSG_13865.
